A KEGG organism pathway
Organism: Aeromonas sp. CA23 (Prokaryotes > Bacteria > other Gammaproteobacteria > Aeromonas)
The steps and any description are KEGG's general ones. This genome's genes are matched to them by orthology.
Only part of this genome's gene assignments is listed here.

Reaction sequence 1 (genes listed for only part of it)
1) D-Erythrose 4-phosphate <=> 4-Phospho-D-erythronate. Reaction R01825.
2) 4-Phospho-D-erythronate <=> 2-Oxo-3-hydroxy-4-phosphobutanoate. Reaction R04210.
3) 2-Oxo-3-hydroxy-4-phosphobutanoate <=> O-Phospho-4-hydroxy-L-threonine. O-Phospho-4-hydroxy-L-threonine + 2-Oxoglutarate <=> 2-Oxo-3-hydroxy-4-phosphobutanoate + L-Glutamate (R05085, EC 2.6.1.52). Catalysed by phosphoserine aminotransferase: CK910_18085.
4) O-Phospho-4-hydroxy-L-threonine => 2-Amino-3-oxo-4-phosphonooxybutyrate. O-Phospho-4-hydroxy-L-threonine + NAD+ <=> 2-Amino-3-oxo-4-phosphonooxybutyrate + NADH + H+ (R05681, EC 1.1.1.262). Catalysed by 4-hydroxythreonine-4-phosphate dehydrogenase: pdxA (CK910_00260).
5) 2-Amino-3-oxo-4-phosphonooxybutyrate => 3-Amino-2-oxopropyl phosphate. 2-Amino-3-oxo-4-phosphonooxybutyrate <=> 3-Amino-2-oxopropyl phosphate + CO2 (R07406, EC 1.1.1.262). Catalysed by 4-hydroxythreonine-4-phosphate dehydrogenase: pdxA.
6) 3-Amino-2-oxopropyl phosphate => Pyridoxine phosphate. Reaction R05838.
7) Pyridoxine phosphate => Pyridoxal phosphate. Pyridoxine phosphate + Oxygen <=> Hydrogen peroxide + Pyridoxal phosphate (R00278, EC 1.4.3.5). Catalysed by pyridoxamine 5'-phosphate oxidase: pdxH (CK910_21030).

Further reactions
- O-Phospho-4-hydroxy-L-threonine => 4-Hydroxy-L-threonine. O-Phospho-4-hydroxy-L-threonine + H2O <=> 4-Hydroxy-L-threonine + Orthophosphate (R05086, EC 4.2.3.1). Catalysed by threonine synthase: CK910_11945.
- Pyridoxine <=> Pyridoxal. Pyridoxine + Oxygen <=> Pyridoxal + Hydrogen peroxide (R01711, EC 1.4.3.5). Catalysed by pyridoxamine 5'-phosphate oxidase: pdxH.
- Pyridoxamine phosphate => Pyridoxal phosphate. Pyridoxamine phosphate + H2O + Oxygen <=> Pyridoxal phosphate + Ammonia + Hydrogen peroxide (R00277, EC 1.4.3.5). Catalysed by pyridoxamine 5'-phosphate oxidase: pdxH.
- Pyridoxamine <=> Pyridoxal. Pyridoxamine + H2O + Oxygen <=> Pyridoxal + Ammonia + Hydrogen peroxide (R01710, EC 1.4.3.5). Catalysed by pyridoxamine 5'-phosphate oxidase: pdxH.

This pathway is Vitamin B6 metabolism - Aeromonas sp. CA23.
KEGG pathway aero00750
Class: Metabolism > Metabolism of cofactors and vitamins

Modules complete in this genome
- Pyridoxal phosphate biosynthesis, erythrose-4P => pyridoxal-P (M00124)
